# Biosynthesis of secondary metabolites - Moellerella wisconsensis (part 1 of 3)
KEGG pathway mwi01110
Organism: Moellerella wisconsensis (Prokaryotes > Bacteria > Enterobacteria > Moellerella)
The steps and any description are KEGG's general ones. This genome's genes are matched to them by orthology.
Class: Pathway map

[Heme biosynthesis, plants and bacteria, glutamate => heme (module M00121, complete in this genome)]
(1) L-Glutamate <=> L-Glutamyl-tRNA(Glu). tRNA(Glu) + L-Glutamate + ATP <=> L-Glutamyl-tRNA(Glu) + Diphosphate + AMP (R05578, EC 6.1.1.17). Catalysed by glutamyl-tRNA synthetase: gltX (MNY66_10190).
(2) L-Glutamyl-tRNA(Glu) <=> (S)-4-Amino-5-oxopentanoate. L-Glutamyl-tRNA(Glu) + NADPH + H+ <=> (S)-4-Amino-5-oxopentanoate + tRNA(Glu) + NADP+ (R04109, EC 1.2.1.70). Catalysed by glutamyl-tRNA reductase: hemA (MNY66_07475).
(3) (S)-4-Amino-5-oxopentanoate <=> 5-Aminolevulinate. 5-Aminolevulinate <=> (S)-4-Amino-5-oxopentanoate (R02272, EC 5.4.3.8). Catalysed by glutamate-1-semialdehyde 2,1-aminomutase: hemL (MNY66_12450).
(4) 5-Aminolevulinate <=> Porphobilinogen. 2 5-Aminolevulinate <=> Porphobilinogen + 2 H2O (R00036, EC 4.2.1.24). Catalysed by porphobilinogen synthase: hemB (MNY66_08340).
(5) Porphobilinogen <=> Hydroxymethylbilane. 4 Porphobilinogen + H2O <=> Hydroxymethylbilane + 4 Ammonia (R00084, EC 2.5.1.61). Catalysed by hydroxymethylbilane synthase: hemC (MNY66_14730).
(6) Hydroxymethylbilane <=> Uroporphyrinogen III. Hydroxymethylbilane <=> Uroporphyrinogen III + H2O (R03165, EC 4.2.1.75). Catalysed by uroporphyrinogen-III synthase: hemD (MNY66_14735).
(7) Uroporphyrinogen III <=> Coproporphyrinogen III. Uroporphyrinogen III <=> Coproporphyrinogen III + 4 CO2 (R03197, EC 4.1.1.37). Catalysed by uroporphyrinogen decarboxylase: hemE (MNY66_01350).
(8) Coproporphyrinogen III <=> Protoporphyrinogen IX. Coproporphyrinogen III + Oxygen <=> Protoporphyrinogen IX + 2 CO2 + 2 H2O (R03220, EC 1.3.3.3). Catalysed by coproporphyrinogen III oxidase: hemF (MNY66_10315). Alternatively: Coproporphyrinogen III + 2 S-Adenosyl-L-methionine <=> Protoporphyrinogen IX + 2 CO2 + 2 L-Methionine + 2 5'-Deoxyadenosine (R06895, EC 1.3.98.3). Catalysed by oxygen-independent coproporphyrinogen III oxidase: hemN (MNY66_00840).
(9) Protoporphyrinogen IX <=> Protoporphyrin. Protoporphyrinogen IX + 3 Quinone <=> Protoporphyrin + 3 Hydroquinone (R09489, EC 1.3.5.3). Catalysed by menaquinone-dependent protoporphyrinogen oxidase: hemG (MNY66_13555).
(10) Protoporphyrin <=> Heme. Protoporphyrin + Fe2+ <=> Heme + 2 H+ (R00310, EC 4.98.1.1). Catalysed by protoporphyrin/coproporphyrin ferrochelatase: hemH (MNY66_12330).

[Valine/isoleucine biosynthesis, pyruvate => valine / 2-oxobutanoate => isoleucine (module M00019, complete in this genome)]
(1) Pyruvate <=> (S)-2-Acetolactate. (S)-2-Acetolactate + CO2 <=> 2 Pyruvate (R00226, EC 2.2.1.6). Catalysed by acetolactate synthase I/II/III large subunit: ilvI (MNY66_11300), ilvB (MNY66_13715), ilvG (MNY66_14895); acetolactate synthase I/III small subunit: ilvN (MNY66_11295), ilvN (MNY66_13710); acetolactate synthase II small subunit: ilvM (MNY66_14890).
(2) (S)-2-Acetolactate <=> 3-Hydroxy-3-methyl-2-oxobutanoic acid (R05071, EC 1.1.1.86). Catalysed by ketol-acid reductoisomerase: ilvC (MNY66_14865).
(3) 3-Hydroxy-3-methyl-2-oxobutanoic acid <=> (R)-2,3-Dihydroxy-3-methylbutanoate. (R)-2,3-Dihydroxy-3-methylbutanoate + NADP+ <=> 3-Hydroxy-3-methyl-2-oxobutanoic acid + NADPH + H+ (R04440, EC 1.1.1.86). Catalysed by ketol-acid reductoisomerase: ilvC.
* Alternative to steps 2-3: (S)-2-Acetolactate => (R)-2,3-Dihydroxy-3-methylbutanoate. (R)-2,3-Dihydroxy-3-methylbutanoate + NADP+ <=> (S)-2-Acetolactate + NADPH + H+ (R04439, EC 1.1.1.86). Catalysed by ketol-acid reductoisomerase: ilvC.
(4) (R)-2,3-Dihydroxy-3-methylbutanoate <=> 3-Methyl-2-oxobutanoic acid. (R)-2,3-Dihydroxy-3-methylbutanoate <=> 3-Methyl-2-oxobutanoic acid + H2O (R04441, EC 4.2.1.9). Catalysed by dihydroxy-acid dehydratase: ilvD (MNY66_14880).
(5) 3-Methyl-2-oxobutanoic acid <=> L-Valine. L-Valine + 2-Oxoglutarate <=> 3-Methyl-2-oxobutanoic acid + L-Glutamate (R01214, EC 2.6.1.42). Catalysed by branched-chain amino acid aminotransferase: MNY66_14885.
(6) New starting compound: 2-Oxobutanoate <=> (S)-2-Aceto-2-hydroxybutanoate. Pyruvate + 2-Oxobutanoate <=> (S)-2-Aceto-2-hydroxybutanoate + CO2 (R08648, EC 2.2.1.6). Catalysed by acetolactate synthase I/II/III large subunit: ilvI, ilvB, ilvG; acetolactate synthase I/III small subunit: ilvN; acetolactate synthase II small subunit: ilvM.
(7) (S)-2-Aceto-2-hydroxybutanoate <=> (R)-3-Hydroxy-3-methyl-2-oxopentanoate (R05069, EC 1.1.1.86). Catalysed by ketol-acid reductoisomerase: ilvC.
(8) (R)-3-Hydroxy-3-methyl-2-oxopentanoate <=> (R)-2,3-Dihydroxy-3-methylpentanoate. (R)-2,3-Dihydroxy-3-methylpentanoate + NADP+ <=> (R)-3-Hydroxy-3-methyl-2-oxopentanoate + NADPH + H+ (R05068, EC 1.1.1.86). Catalysed by ketol-acid reductoisomerase: ilvC.
(9) (R)-2,3-Dihydroxy-3-methylpentanoate <=> (S)-3-Methyl-2-oxopentanoic acid. (R)-2,3-Dihydroxy-3-methylpentanoate <=> (S)-3-Methyl-2-oxopentanoic acid + H2O (R05070, EC 4.2.1.9). Catalysed by dihydroxy-acid dehydratase: ilvD.
(10) (S)-3-Methyl-2-oxopentanoic acid <=> L-Isoleucine. L-Isoleucine + 2-Oxoglutarate <=> (S)-3-Methyl-2-oxopentanoic acid + L-Glutamate (R02199, EC 2.6.1.42). Catalysed by branched-chain amino acid aminotransferase: MNY66_14885.

[Histidine biosynthesis, PRPP => histidine (module M00026, complete in this genome)]
(1) 5-Phospho-alpha-D-ribose 1-diphosphate <=> 1-(5-Phospho-D-ribosyl)-ATP. 1-(5-Phospho-D-ribosyl)-ATP + Diphosphate <=> ATP + 5-Phospho-alpha-D-ribose 1-diphosphate (R01071, EC 2.4.2.17). Catalysed by ATP phosphoribosyltransferase: hisG (MNY66_04335).
(2) 1-(5-Phospho-D-ribosyl)-ATP <=> Phosphoribosyl-AMP. 1-(5-Phospho-D-ribosyl)-ATP + H2O <=> Phosphoribosyl-AMP + Diphosphate (R04035, EC 3.6.1.31). Catalysed by phosphoribosyl-AMP cyclohydrolase / phosphoribosyl-ATP pyrophosphohydrolase: hisIE (MNY66_04300).
(3) Phosphoribosyl-AMP <=> 5-(5-Phospho-D-ribosylaminoformimino)-1-(5-phosphoribosyl)-imidazole-4-carboxamide. Phosphoribosyl-AMP + H2O <=> 5-(5-Phospho-D-ribosylaminoformimino)-1-(5-phosphoribosyl)-imidazole-4-carboxamide (R04037, EC 3.5.4.19). Catalysed by phosphoribosyl-AMP cyclohydrolase / phosphoribosyl-ATP pyrophosphohydrolase: hisIE.
(4) 5-(5-Phospho-D-ribosylaminoformimino)-1-(5-phosphoribosyl)-imidazole-4-carboxamide <=> N-(5'-Phospho-D-1'-ribulosylformimino)-5-amino-1-(5''-phospho-D-ribosyl)-4-imidazolecarboxamide (R04640, EC 5.3.1.16). Catalysed by phosphoribosylformimino-5-aminoimidazole carboxamide ribotide isomerase: hisA (MNY66_04310).
(5) N-(5'-Phospho-D-1'-ribulosylformimino)-5-amino-1-(5''-phospho-D-ribosyl)-4-imidazolecarboxamide <=> D-erythro-1-(Imidazol-4-yl)glycerol 3-phosphate. N-(5'-Phospho-D-1'-ribulosylformimino)-5-amino-1-(5''-phospho-D-ribosyl)-4-imidazolecarboxamide + L-Glutamine <=> D-erythro-1-(Imidazol-4-yl)glycerol 3-phosphate + 1-(5'-Phosphoribosyl)-5-amino-4-imidazolecarboxamide + L-Glutamate (R04558, EC 4.3.2.10). Catalysed by imidazole glycerol-phosphate synthase subunit HisF: hisF (MNY66_04305); imidazole glycerol-phosphate synthase subunit HisH: hisH (MNY66_04315).
(6) D-erythro-1-(Imidazol-4-yl)glycerol 3-phosphate <=> 3-(Imidazol-4-yl)-2-oxopropyl phosphate. D-erythro-1-(Imidazol-4-yl)glycerol 3-phosphate <=> 3-(Imidazol-4-yl)-2-oxopropyl phosphate + H2O (R03457, EC 4.2.1.19). Catalysed by imidazoleglycerol-phosphate dehydratase / histidinol-phosphatase: hisB (MNY66_04320).
(7) 3-(Imidazol-4-yl)-2-oxopropyl phosphate <=> L-Histidinol phosphate. L-Histidinol phosphate + 2-Oxoglutarate <=> 3-(Imidazol-4-yl)-2-oxopropyl phosphate + L-Glutamate (R03243, EC 2.6.1.9). Catalysed by histidinol-phosphate aminotransferase: hisC (MNY66_04325).
(8) L-Histidinol phosphate <=> L-Histidinol. L-Histidinol phosphate + H2O <=> L-Histidinol + Orthophosphate (R03013, EC 3.1.3.15). Catalysed by imidazoleglycerol-phosphate dehydratase / histidinol-phosphatase: hisB.
(9) L-Histidinol <=> L-Histidinal. L-Histidinol + NAD+ <=> L-Histidinal + NADH + H+ (R03012, EC 1.1.1.23). Catalysed by histidinol dehydrogenase: hisD (MNY66_04330).
(10) L-Histidinal <=> L-Histidine. L-Histidinal + H2O + NAD+ <=> L-Histidine + NADH + H+ (R01163, EC 1.1.1.23). Catalysed by histidinol dehydrogenase: hisD.

[Riboflavin biosynthesis, plants and bacteria, GTP => riboflavin/FMN/FAD (module M00125, complete in this genome)]
(1) GTP <=> 2,5-Diamino-6-(5-phospho-D-ribosylamino)pyrimidin-4(3H)-one. GTP + 4 H2O <=> Formate + 2,5-Diamino-6-(5-phospho-D-ribosylamino)pyrimidin-4(3H)-one + 2 Orthophosphate (R00425, EC 3.5.4.25). Catalysed by GTP cyclohydrolase II: ribA (MNY66_08335).
(2) 2,5-Diamino-6-(5-phospho-D-ribosylamino)pyrimidin-4(3H)-one <=> 5-Amino-6-(5'-phosphoribosylamino)uracil. 2,5-Diamino-6-(5-phospho-D-ribosylamino)pyrimidin-4(3H)-one + H2O <=> 5-Amino-6-(5'-phosphoribosylamino)uracil + Ammonia (R03459, EC 3.5.4.26). Catalysed by diaminohydroxyphosphoribosylaminopyrimidine deaminase / 5-amino-6-(5-phosphoribosylamino)uracil reductase: ribD (MNY66_13035).
(3) 5-Amino-6-(5'-phosphoribosylamino)uracil <=> 5-Amino-6-(5'-phospho-D-ribitylamino)uracil. 5-Amino-6-(5'-phospho-D-ribitylamino)uracil + NADP+ <=> 5-Amino-6-(5'-phosphoribosylamino)uracil + NADPH + H+ (R03458, EC 1.1.1.193). Catalysed by diaminohydroxyphosphoribosylaminopyrimidine deaminase / 5-amino-6-(5-phosphoribosylamino)uracil reductase: ribD.
(4) 5-Amino-6-(5'-phospho-D-ribitylamino)uracil <=> 5-Amino-6-(1-D-ribitylamino)uracil. 5-Amino-6-(5'-phospho-D-ribitylamino)uracil + H2O <=> 5-Amino-6-(1-D-ribitylamino)uracil + Orthophosphate (R07280, EC 3.1.3.104). Catalysed by FMN hydrolase / 5-amino-6-(5-phospho-D-ribitylamino)uracil phosphatase: yigB (MNY66_14695).
(5) New starting compound: D-Ribulose 5-phosphate <=> L-3,4-Dihydroxybutan-2-one 4-phosphate. D-Ribulose 5-phosphate <=> L-3,4-Dihydroxybutan-2-one 4-phosphate + Formate (R07281, EC 4.1.99.12). Catalysed by 3,4-dihydroxy 2-butanone 4-phosphate synthase: ribB (MNY66_02420).
(6) 5-Amino-6-(1-D-ribitylamino)uracil + L-3,4-Dihydroxybutan-2-one 4-phosphate <=> 6,7-Dimethyl-8-(D-ribityl)lumazine. 5-Amino-6-(1-D-ribitylamino)uracil + L-3,4-Dihydroxybutan-2-one 4-phosphate <=> 6,7-Dimethyl-8-(D-ribityl)lumazine + 2 H2O + Orthophosphate (R04457, EC 2.5.1.78). Catalysed by 6,7-dimethyl-8-ribityllumazine synthase: ribE (MNY66_13030).
(7) 6,7-Dimethyl-8-(D-ribityl)lumazine <=> Riboflavin. 2 6,7-Dimethyl-8-(D-ribityl)lumazine <=> Riboflavin + 5-Amino-6-(1-D-ribitylamino)uracil (R00066, EC 2.5.1.9). Catalysed by riboflavin synthase: MNY66_07060.
(8) Riboflavin <=> FMN. ATP + Riboflavin <=> ADP + FMN (R00549, EC 2.7.1.26). Catalysed by riboflavin kinase / FMN adenylyltransferase: ribF (MNY66_13205).
(9) FMN <=> FAD. ATP + FMN <=> Diphosphate + FAD (R00161, EC 2.7.7.2). Catalysed by riboflavin kinase / FMN adenylyltransferase: ribF.

[Menaquinone biosynthesis, chorismate (+ polyprenyl-PP) => menaquinol (module M00116, complete in this genome)]
(1) Chorismate <=> Isochorismate (R01717, EC 5.4.4.2). Catalysed by menaquinone-specific isochorismate synthase: MNY66_09790.
(2) Isochorismate <=> 2-Succinyl-5-enolpyruvyl-6-hydroxy-3-cyclohexene-1-carboxylate. Isochorismate + 2-Oxoglutarate <=> 2-Succinyl-5-enolpyruvyl-6-hydroxy-3-cyclohexene-1-carboxylate + CO2 (R08165, EC 2.2.1.9). Catalysed by 2-succinyl-5-enolpyruvyl-6-hydroxy-3-cyclohexene-1-carboxylate synthase: menD (MNY66_09785).
(3) 2-Succinyl-5-enolpyruvyl-6-hydroxy-3-cyclohexene-1-carboxylate <=> (1R,6R)-6-Hydroxy-2-succinylcyclohexa-2,4-diene-1-carboxylate. 2-Succinyl-5-enolpyruvyl-6-hydroxy-3-cyclohexene-1-carboxylate <=> (1R,6R)-6-Hydroxy-2-succinylcyclohexa-2,4-diene-1-carboxylate + Pyruvate (R08166, EC 4.2.99.20). Catalysed by 2-succinyl-6-hydroxy-2,4-cyclohexadiene-1-carboxylate synthase: menH (MNY66_09780).
(4) (1R,6R)-6-Hydroxy-2-succinylcyclohexa-2,4-diene-1-carboxylate <=> 2-Succinylbenzoate. 2-Succinylbenzoate + H2O <=> (1R,6R)-6-Hydroxy-2-succinylcyclohexa-2,4-diene-1-carboxylate (R04031, EC 4.2.1.113). Catalysed by o-succinylbenzoate synthase: menC (MNY66_09770).
(5) 2-Succinylbenzoate <=> 2-Succinylbenzoyl-CoA. ATP + 2-Succinylbenzoate + CoA <=> AMP + Diphosphate + 2-Succinylbenzoyl-CoA (R04030, EC 6.2.1.26). Catalysed by o-succinylbenzoate---CoA ligase: menE (MNY66_09765).
(6) 2-Succinylbenzoyl-CoA <=> 1,4-Dihydroxy-2-naphthoyl-CoA. 2-Succinylbenzoyl-CoA <=> 1,4-Dihydroxy-2-naphthoyl-CoA + H2O (R07263, EC 4.1.3.36). Catalysed by naphthoate synthase: menB (MNY66_09775).
(7) 1,4-Dihydroxy-2-naphthoyl-CoA <=> 1,4-Dihydroxy-2-naphthoate. 1,4-Dihydroxy-2-naphthoyl-CoA + H2O <=> 1,4-Dihydroxy-2-naphthoate + CoA (R07262, EC 3.1.2.28). Catalysed by 1,4-dihydroxy-2-naphthoyl-CoA hydrolase: MNY66_06995.
(8) 1,4-Dihydroxy-2-naphthoate + all-trans-Polyprenyl diphosphate <=> Demethylmenaquinol. all-trans-Polyprenyl diphosphate + 1,4-Dihydroxy-2-naphthoate <=> Demethylmenaquinol + Diphosphate + CO2 (R10757, EC 2.5.1.74). Catalysed by 1,4-dihydroxy-2-naphthoate polyprenyltransferase: MNY66_15365.
(9) Demethylmenaquinol <=> Menaquinol. Demethylmenaquinol + S-Adenosyl-L-methionine <=> Menaquinol + S-Adenosyl-L-homocysteine (R09736, EC 2.1.1.163). Catalysed by demethylmenaquinone methyltransferase / 2-methoxy-6-polyprenyl-1,4-benzoquinol methylase: ubiE (MNY66_13630).

[Ubiquinone biosynthesis, prokaryotes, chorismate (+ polyprenyl-PP) => ubiquinol (module M00117, complete in this genome)]
(1) Chorismate <=> 4-Hydroxybenzoate. 4-Hydroxybenzoate + Pyruvate <=> Chorismate (R01302, EC 4.1.3.40). Catalysed by chorismate lyase: ubiC (MNY66_14060).
(2) 4-Hydroxybenzoate + all-trans-Polyprenyl diphosphate <=> 4-Hydroxy-3-polyprenylbenzoate. all-trans-Polyprenyl diphosphate + 4-Hydroxybenzoate <=> 4-Hydroxy-3-polyprenylbenzoate + Diphosphate (R05000, EC 2.5.1.39). Catalysed by 4-hydroxybenzoate polyprenyltransferase: ubiA (MNY66_14055).
(3) 4-Hydroxy-3-polyprenylbenzoate <=> 2-Polyprenylphenol. 2-Polyprenylphenol + CO2 <=> 4-Hydroxy-3-polyprenylbenzoate (R04985, EC 4.1.1.98). Catalysed by 4-hydroxy-3-polyprenylbenzoate decarboxylase: ubiD (MNY66_13590); flavin prenyltransferase: MNY66_09945.
(4) 2-Polyprenylphenol <=> 2-Polyprenyl-6-hydroxyphenol. 2-Polyprenylphenol + NADPH + H+ + Oxygen <=> 2-Polyprenyl-6-hydroxyphenol + NADP+ + H2O (R08768, EC 1.14.13.240). Catalysed by 2-polyprenylphenol 6-hydroxylase: ubiI (MNY66_11055).
(5) 2-Polyprenyl-6-hydroxyphenol <=> 2-Polyprenyl-6-methoxyphenol. 2-Polyprenyl-6-hydroxyphenol + S-Adenosyl-L-methionine <=> 2-Polyprenyl-6-methoxyphenol + S-Adenosyl-L-homocysteine (R08769, EC 2.1.1.222). Catalysed by 2-polyprenyl-6-hydroxyphenyl methylase / 3-demethylubiquinone-9 3-methyltransferase: ubiG (MNY66_09725).
(6) 2-Polyprenyl-6-methoxyphenol <=> 2-Methoxy-6-all-trans-polyprenyl-1,4-benzoquinol. 2-Polyprenyl-6-methoxyphenol + Oxygen <=> 2-Methoxy-6-all-trans-polyprenyl-1,4-benzoquinol + H2O (R12658, EC 1.14.13.-). Catalysed by 2-octaprenyl-6-methoxyphenol hydroxylase: ubiH (MNY66_11060).
(7) 2-Methoxy-6-all-trans-polyprenyl-1,4-benzoquinol <=> 5-Methoxy-2-methyl-3-(all-trans-polyprenyl)benzene-1,4-diol. S-Adenosyl-L-methionine + 2-Methoxy-6-all-trans-polyprenyl-1,4-benzoquinol <=> S-Adenosyl-L-homocysteine + 5-Methoxy-2-methyl-3-(all-trans-polyprenyl)benzene-1,4-diol (R09737, EC 2.1.1.201). Catalysed by demethylmenaquinone methyltransferase / 2-methoxy-6-polyprenyl-1,4-benzoquinol methylase: ubiE.
(8) 5-Methoxy-2-methyl-3-(all-trans-polyprenyl)benzene-1,4-diol <=> 3-Demethylubiquinol. 5-Methoxy-2-methyl-3-(all-trans-polyprenyl)benzene-1,4-diol + Reduced acceptor + Oxygen <=> 3-Demethylubiquinol + Acceptor + H2O (R12067, EC 1.14.99.60). Catalysed by 3-demethoxyubiquinol 3-hydroxylase: ubiF (MNY66_03755).
(9) 3-Demethylubiquinol <=> Ubiquinol. S-Adenosyl-L-methionine + 3-Demethylubiquinol <=> S-Adenosyl-L-homocysteine + Ubiquinol (R12657, EC 2.1.1.64). Catalysed by 2-polyprenyl-6-hydroxyphenyl methylase / 3-demethylubiquinone-9 3-methyltransferase: ubiG.

[C5 isoprenoid biosynthesis, non-mevalonate pathway (module M00096, complete in this genome)]
(1) D-Glyceraldehyde 3-phosphate + Pyruvate <=> 1-Deoxy-D-xylulose 5-phosphate. Pyruvate + D-Glyceraldehyde 3-phosphate <=> 1-Deoxy-D-xylulose 5-phosphate + CO2 (R05636, EC 2.2.1.7). Catalysed by 1-deoxy-D-xylulose-5-phosphate synthase: dxs (MNY66_13010).
(2) 1-Deoxy-D-xylulose 5-phosphate <=> 2-C-Methyl-D-erythritol 4-phosphate. 2-C-Methyl-D-erythritol 4-phosphate + NADP+ <=> 1-Deoxy-D-xylulose 5-phosphate + NADPH + H+ (R05688, EC 1.1.1.267). Catalysed by 1-deoxy-D-xylulose-5-phosphate reductoisomerase: ispC (MNY66_02765).
(3) 2-C-Methyl-D-erythritol 4-phosphate <=> 4-(Cytidine 5'-diphospho)-2-C-methyl-D-erythritol. 2-C-Methyl-D-erythritol 4-phosphate + CTP <=> 4-(Cytidine 5'-diphospho)-2-C-methyl-D-erythritol + Diphosphate (R05633, EC 2.7.7.60). Catalysed by 2-C-methyl-D-erythritol 4-phosphate cytidylyltransferase: ispD (MNY66_03005).
(4) 4-(Cytidine 5'-diphospho)-2-C-methyl-D-erythritol <=> 2-Phospho-4-(cytidine 5'-diphospho)-2-C-methyl-D-erythritol. 4-(Cytidine 5'-diphospho)-2-C-methyl-D-erythritol + ATP <=> 2-Phospho-4-(cytidine 5'-diphospho)-2-C-methyl-D-erythritol + ADP (R05634, EC 2.7.1.148). Catalysed by 4-diphosphocytidyl-2-C-methyl-D-erythritol kinase: ispE (MNY66_07465).
(5) 2-Phospho-4-(cytidine 5'-diphospho)-2-C-methyl-D-erythritol <=> 2-C-Methyl-D-erythritol 2,4-cyclodiphosphate. 2-Phospho-4-(cytidine 5'-diphospho)-2-C-methyl-D-erythritol <=> 2-C-Methyl-D-erythritol 2,4-cyclodiphosphate + CMP (R05637, EC 4.6.1.12). Catalysed by 2-C-methyl-D-erythritol 2,4-cyclodiphosphate synthase: ispF (MNY66_03010).
(6) 2-C-Methyl-D-erythritol 2,4-cyclodiphosphate <=> 1-Hydroxy-2-methyl-2-butenyl 4-diphosphate. 2-C-Methyl-D-erythritol 2,4-cyclodiphosphate + 2 Reduced ferredoxin <=> 1-Hydroxy-2-methyl-2-butenyl 4-diphosphate + H2O + 2 Oxidized ferredoxin (R08689, EC 1.17.7.1). Catalysed by (E)-4-hydroxy-3-methylbut-2-enyl-diphosphate synthase: ispG (MNY66_10345). Alternatively: 1-Hydroxy-2-methyl-2-butenyl 4-diphosphate + H2O + Oxidized flavodoxin <=> 2-C-Methyl-D-erythritol 2,4-cyclodiphosphate + Reduced flavodoxin (R10859, EC 1.17.7.3). Catalysed by (E)-4-hydroxy-3-methylbut-2-enyl-diphosphate synthase: ispG.
(7) 1-Hydroxy-2-methyl-2-butenyl 4-diphosphate <=> Isopentenyl diphosphate. 1-Hydroxy-2-methyl-2-butenyl 4-diphosphate + 2 Reduced ferredoxin + 2 H+ <=> Isopentenyl diphosphate + 2 Oxidized ferredoxin + H2O (R05884, EC 1.17.7.4). Catalysed by 4-hydroxy-3-methylbut-2-en-1-yl diphosphate reductase: ispH (MNY66_13185).
(8) Isopentenyl diphosphate <=> Dimethylallyl diphosphate (R01123, EC 5.3.3.2). Catalysed by isopentenyl-diphosphate Delta-isomerase: idi (MNY66_13520).

[Siroheme biosynthesis, glutamyl-tRNA => siroheme (module M00846, complete in this genome)]
(1) L-Glutamyl-tRNA(Glu) <=> (S)-4-Amino-5-oxopentanoate. Reaction R04109 (hemA), as in step 2 of module M00121.
(2) (S)-4-Amino-5-oxopentanoate <=> 5-Aminolevulinate. Reaction R02272 (hemL), as in step 3 of module M00121.
(3) 5-Aminolevulinate <=> Porphobilinogen. Reaction R00036 (hemB), as in step 4 of module M00121.
(4) Porphobilinogen <=> Hydroxymethylbilane. Reaction R00084 (hemC), as in step 5 of module M00121.
(5) Hydroxymethylbilane <=> Uroporphyrinogen III. Reaction R03165 (hemD), as in step 6 of module M00121.
(6) Uroporphyrinogen III <=> Precorrin 2. 2 S-Adenosyl-L-methionine + Uroporphyrinogen III <=> 2 S-Adenosyl-L-homocysteine + Precorrin 2 (R03194, EC 2.1.1.107). Catalysed by uroporphyrin-III C-methyltransferase / precorrin-2 dehydrogenase / sirohydrochlorin ferrochelatase: cysG (MNY66_02980), cysG (MNY66_11645); uroporphyrin-III C-methyltransferase: hemX (MNY66_14740).
(7) Precorrin 2 <=> Sirohydrochlorin. Precorrin 2 + NAD+ <=> Sirohydrochlorin + NADH + H+ (R03947, EC 1.3.1.76). Catalysed by uroporphyrin-III C-methyltransferase / precorrin-2 dehydrogenase / sirohydrochlorin ferrochelatase: cysG.
(8) Sirohydrochlorin <=> Siroheme. Siroheme + 2 H+ <=> Fe2+ + Sirohydrochlorin (R02864, EC 4.99.1.4). Catalysed by uroporphyrin-III C-methyltransferase / precorrin-2 dehydrogenase / sirohydrochlorin ferrochelatase: cysG.

[Ubiquinone biosynthesis, O2-independent, prokaryotes, chorismate (+ polyprenyl-PP) => ubiquinol (module M00989, complete in this genome)]
(1) Chorismate <=> 4-Hydroxybenzoate. Reaction R01302 (ubiC), as in step 1 of module M00117.
(2) 4-Hydroxybenzoate + all-trans-Polyprenyl diphosphate <=> 4-Hydroxy-3-polyprenylbenzoate. Reaction R05000 (ubiA), as in step 2 of module M00117.
(3) 4-Hydroxy-3-polyprenylbenzoate <=> 2-Polyprenylphenol. Reaction R04985 (ubiD, MNY66_09945), as in step 3 of module M00117.
(4) 2-Polyprenylphenol <=> 2-Polyprenyl-6-hydroxyphenol. 2-Polyprenylphenol + Prephenate + Acceptor <=> 2-Polyprenyl-6-hydroxyphenol + Phenylpyruvate + CO2 + Reduced acceptor (R13439, EC 1.97.1.15). Catalysed by 2-(all-trans-polyprenyl)phenol 6-hydroxylase (prephenate) UbiU: MNY66_14260; 2-(all-trans-polyprenyl)phenol 6-hydroxylase (prephenate) UbiV: MNY66_14265.
(5) 2-Polyprenyl-6-hydroxyphenol <=> 2-Polyprenyl-6-methoxyphenol. Reaction R08769 (ubiG), as in step 5 of module M00117.
(6) 2-Polyprenyl-6-methoxyphenol <=> 2-Methoxy-6-all-trans-polyprenyl-1,4-benzoquinol. 2-Polyprenyl-6-methoxyphenol + Prephenate + Acceptor <=> 2-Methoxy-6-all-trans-polyprenyl-1,4-benzoquinol + Phenylpyruvate + CO2 + Reduced acceptor (R13440, EC 1.97.1.15). Catalysed by 2-(all-trans-polyprenyl)phenol 6-hydroxylase (prephenate) UbiU: MNY66_14260; 2-(all-trans-polyprenyl)phenol 6-hydroxylase (prephenate) UbiV: MNY66_14265.
(7) 2-Methoxy-6-all-trans-polyprenyl-1,4-benzoquinol <=> 5-Methoxy-2-methyl-3-(all-trans-polyprenyl)benzene-1,4-diol. Reaction R09737 (ubiE), as in step 7 of module M00117.
(8) 5-Methoxy-2-methyl-3-(all-trans-polyprenyl)benzene-1,4-diol <=> 3-Demethylubiquinol. 5-Methoxy-2-methyl-3-(all-trans-polyprenyl)benzene-1,4-diol + Prephenate + Acceptor <=> 3-Demethylubiquinol + Phenylpyruvate + CO2 + Reduced acceptor (R13441, EC 1.97.1.15). Catalysed by 2-(all-trans-polyprenyl)phenol 6-hydroxylase (prephenate) UbiU: MNY66_14260; 2-(all-trans-polyprenyl)phenol 6-hydroxylase (prephenate) UbiV: MNY66_14265.
(9) 3-Demethylubiquinol <=> Ubiquinol. Reaction R12657 (ubiG), as in step 9 of module M00117.

[Shikimate pathway, phosphoenolpyruvate + erythrose-4P => chorismate (module M00022, complete in this genome)]
(1) Phosphoenolpyruvate + D-Erythrose 4-phosphate <=> 2-Dehydro-3-deoxy-D-arabino-heptonate 7-phosphate. Phosphoenolpyruvate + D-Erythrose 4-phosphate + H2O <=> 2-Dehydro-3-deoxy-D-arabino-heptonate 7-phosphate + Orthophosphate (R01826, EC 2.5.1.54). Catalysed by 3-deoxy-7-phosphoheptulonate synthase: MNY66_03460, aroG (MNY66_03960), MNY66_06965.
(2) 2-Dehydro-3-deoxy-D-arabino-heptonate 7-phosphate <=> 3-Dehydroquinate. 2-Dehydro-3-deoxy-D-arabino-heptonate 7-phosphate <=> 3-Dehydroquinate + Orthophosphate (R03083, EC 4.2.3.4). Catalysed by 3-dehydroquinate synthase: aroB (MNY66_00305).
(3) 3-Dehydroquinate <=> 3-Dehydroshikimate. 3-Dehydroquinate <=> 3-Dehydroshikimate + H2O (R03084, EC 4.2.1.10). Catalysed by 3-dehydroquinate dehydratase II: aroQ (MNY66_02020).
(4) 3-Dehydroshikimate <=> Shikimate. Shikimate + NADP+ <=> 3-Dehydroshikimate + NADPH + H+ (R02413, EC 1.1.1.25). Catalysed by shikimate dehydrogenase: aroE (MNY66_14965).
(5) Shikimate <=> Shikimate 3-phosphate. ATP + Shikimate <=> ADP + Shikimate 3-phosphate (R02412, EC 2.7.1.71). Catalysed by shikimate kinase: aroK (MNY66_00310), aroL (MNY66_03360).
(6) Shikimate 3-phosphate <=> 5-O-(1-Carboxyvinyl)-3-phosphoshikimate. Phosphoenolpyruvate + Shikimate 3-phosphate <=> Orthophosphate + 5-O-(1-Carboxyvinyl)-3-phosphoshikimate (R03460, EC 2.5.1.19). Catalysed by 3-phosphoshikimate 1-carboxyvinyltransferase: aroA (MNY66_04990).
(7) 5-O-(1-Carboxyvinyl)-3-phosphoshikimate <=> Chorismate. 5-O-(1-Carboxyvinyl)-3-phosphoshikimate <=> Chorismate + Orthophosphate (R01714, EC 4.2.3.5). Catalysed by chorismate synthase: aroC (MNY66_10035).

[Glyoxylate cycle (module M00012, complete in this genome)]
(1) Acetyl-CoA + Oxaloacetate <=> Citrate. Citrate + CoA <=> Acetyl-CoA + H2O + Oxaloacetate (R00351, EC 2.3.3.1, 2.3.3.5). Catalysed by citrate synthase: MNY66_03830; 2-methylcitrate synthase: prpC (MNY66_10900).
(2) Citrate <=> cis-Aconitate. Citrate <=> cis-Aconitate + H2O (R01325, EC 4.2.1.3). Catalysed by aconitate hydratase 2 / 2-methylisocitrate dehydratase: acnB (MNY66_11125).
(3) cis-Aconitate <=> Isocitrate. Isocitrate <=> cis-Aconitate + H2O (R01900, EC 4.2.1.3). Catalysed by aconitate hydratase 2 / 2-methylisocitrate dehydratase: acnB.
(4) Isocitrate <=> Glyoxylate. Isocitrate <=> Succinate + Glyoxylate (R00479, EC 4.1.3.1). Catalysed by isocitrate/methylisocitrate lyase: aceA (MNY66_01420).
(5) Acetyl-CoA + Glyoxylate <=> (S)-Malate. (S)-Malate + CoA <=> Acetyl-CoA + H2O + Glyoxylate (R00472, EC 2.3.3.9). Catalysed by malate synthase: aceB (MNY66_01415).
(6) (S)-Malate <=> Oxaloacetate. (S)-Malate + NAD+ <=> Oxaloacetate + NADH + H+ (R00342, EC 1.1.1.37). Catalysed by malate dehydrogenase: mdh (MNY66_14430).

[Threonine biosynthesis, aspartate => homoserine => threonine (module M00018, complete in this genome)]
(1) L-Aspartate <=> 4-Phospho-L-aspartate. ATP + L-Aspartate <=> ADP + 4-Phospho-L-aspartate (R00480, EC 2.7.2.4). Catalysed by aspartate kinase: lysC (MNY66_14070); bifunctional aspartokinase / homoserine dehydrogenase 1: thrA (MNY66_13270); bifunctional aspartokinase / homoserine dehydrogenase 2: MNY66_15320.
(2) 4-Phospho-L-aspartate <=> L-Aspartate 4-semialdehyde. L-Aspartate 4-semialdehyde + Orthophosphate + NADP+ <=> 4-Phospho-L-aspartate + NADPH + H+ (R02291, EC 1.2.1.11). Catalysed by aspartate-semialdehyde dehydrogenase: asd (MNY66_00040).
